One subsystem of Path2Models BMID000000141355, a genome-scale metabolic model of Helicobacter mustelae (strain ATCC 43772 / LMG 18044 / NCTC 12198 / 12198): 17 reactions and 24 genes.
The model assigns no subsystems; reactions are grouped by the KEGG pathway of their KEGG reaction, so a group may be only a fragment of its pathway. Arrows are two-way because the pipeline did not curate directions.

reaction | equation | compartment | EC | gene rule | PMID
D-fructose-1,6-bisphosphate D-glyceraldehyde-3-phosphate-lyase (glycerone-phosphate-forming) | D-fructofuranose 1,6-bisphosphate(4-) <=> D-glyceraldehyde 3-phosphate + glycerone phosphate | intracellular | 4.1.2.13 | HMU10110 or MetaCyc_GJBK_1038_MONOMER | -
D-glyceraldehyde-3-phosphate:NAD+ oxidoreductase (phosphorylating) | H(+) + NADH(2-) + 3-phosphonato-D-glyceroyl phosphate(4-) <=> D-glyceraldehyde 3-phosphate + NAD(+) + phosphate | intracellular | 1.2.1.12, 1.2.1.13, 1.2.1.59 | HMU07370 or HMU13650 or MetaCyc_GJBK_760_MONOMER or MetaCyc_GJBK_1398_MONOMER | -
D-glyceraldehyde-3-phosphate aldose-ketose-isomerase | glycerone phosphate <=> D-glyceraldehyde 3-phosphate | intracellular | 5.3.1.1 | HMU13360 or MetaCyc_GJBK_1369_MONOMER | -
Sedoheptulose-7-phosphate:D-glyceraldehyde-3-phosphate glycolaldehyde transferase | sedoheptulose 7-phosphate(2-) + D-glyceraldehyde 3-phosphate <=> D-xylulose 5-phosphate(2-) + D-ribose 5-phosphate | intracellular | 2.2.1.1 | HMU05700 or MetaCyc_GJBK_596_MONOMER | -
D-ribose-5-phosphate aldose-ketose-isomerase | D-ribulose 5-phosphate(2-) <=> D-ribose 5-phosphate | intracellular | 5.3.1.20, 5.3.1.6 | HMU06480 or MetaCyc_GJBK_671_MONOMER | -
D-Ribulose-5-phosphate 3-epimerase | D-xylulose 5-phosphate(2-) <=> D-ribulose 5-phosphate(2-) | intracellular | 5.1.3.1 | HMU00300 or MetaCyc_GJBK_28_MONOMER | -
D-Fructose 6-phosphate:D-glyceraldehyde-3-phosphate glycolaldehyde transferase | D-xylulose 5-phosphate(2-) + D-erythrose 4-phosphate(2-) <=> D-glyceraldehyde 3-phosphate + beta-D-fructofuranose 6-phosphate(2-) | intracellular | 2.2.1.1 | HMU05700 or MetaCyc_GJBK_596_MONOMER | -
D-glyceraldehyde-3-phosphate:NADP+ oxidoreductase (phosphorylating) | H(+) + 3-phosphonato-D-glyceroyl phosphate(4-) + NADPH <=> NADP(+) + D-glyceraldehyde 3-phosphate + phosphate | intracellular | 1.2.1.13, 1.2.1.59 | HMU07370 or HMU13650 or MetaCyc_GJBK_760_MONOMER | -
D-Fructose-1,6-bisphosphate 1-phosphohydrolase | H2O + D-fructofuranose 1,6-bisphosphate(4-) <=> beta-D-fructofuranose 6-phosphate(2-) + phosphate | intracellular | 3.1.3.11 | HMU00290 or MetaCyc_GJBK_27_MONOMER | -
(S)-malate:NAD+ oxidoreductase (decarboxylating) | NAD(+) + (S)-malate <=> NADH(2-) + CO(2) + pyruvate | intracellular | 1.1.1.38, 1.1.1.39, 1.1.1.40, 4.1.1.3 | MetaCyc_GJBK_1385_MONOMER | -
phosphate:oxaloacetate carboxy-lyase (adding phosphate;phosphoenolpyruvate-forming) | H(+) + oxaloacetate + phosphate <=> CO(2) + H2O + phosphoenolpyruvate | intracellular | 4.1.1.31 | HMU13380 | -
ATP:oxaloacetate carboxy-lyase (transphosphorylating;phosphoenolpyruvate-forming) | CO(2) + ADP + phosphoenolpyruvate <=> ATP + oxaloacetate | intracellular | 4.1.1.49 | HMU13380 | -
L-Aspartate:2-oxoglutarate aminotransferase | oxaloacetate + L-glutamate <=> 2-oxoglutarate + L-aspartate(1-) | intracellular | 2.6.1.1 | HMU07490 or MetaCyc_GJBK_775_MONOMER | -
L-Alanine:2-oxoglutarate aminotransferase | pyruvate + L-glutamate <=> 2-oxoglutarate + L-alanine zwitterion | intracellular | 2.6.1.2 | HMU01260 or HMU04860 or HMU07490 | -
(S)-malate:NAD+ oxidoreductase | H(+) + NADH(2-) + oxaloacetate <=> NAD(+) + (S)-malate | intracellular | 1.1.1.299, 1.1.1.37, 1.1.1.38 | - | -
Sedoheptulose 1,7-bisphosphate D-glyceraldehyde-3-phosphate-lyase | D-erythrose 4-phosphate(2-) + glycerone phosphate <=> sedoheptulose 1,7-bisphosphate(4-) | intracellular | 4.1.2.-, 4.1.2.13 | HMU10110 | -
ATP:3-phospho-D-glycerate 1-phosphotransferase | 3-phosphonato-D-glyceroyl phosphate(4-) + ADP <=> 3-phospho-D-glycerate + ATP | intracellular | 2.7.2.3 | HMU07360 or MetaCyc_GJBK_759_MONOMER | -

Subsystem: Carbon fixation in photosynthetic organisms